Thiamine metabolism in Escherichia coli 55989
Subsystem of AGORA2 Escherichia coli 55989, a genome-scale metabolic model of Escherichia coli 55989, version 2.01. It holds 15 reactions and 23 genes.

1. 4-amino-5-hydroxymethyl-2-methylpyrimidine synthetase
   5-amino-1-(5-phospho-D-ribosyl)imidazole + H2O → 4-Amino-5-hydroxymethyl-2-methylpyrimidine + glycolaldehyde + 0.5 O2 + phosphate  (cytosol)
   Genes: EC55989_RS22875
   MetaNetX MNXR80464

2. hydroxymethylpyrimidine kinase (ATP), EC 2.7.1.49
   4-Amino-5-hydroxymethyl-2-methylpyrimidine + ATP → 4-Amino-2-methyl-5-phosphomethylpyrimidine + ADP + H+  (cytosol)
   Genes: EC55989_RS12160
   MetaNetX MNXR2985

3. phosphomethylpyrimidine kinase, EC 2.7.4.7
   4-Amino-2-methyl-5-phosphomethylpyrimidine + ATP → 2-Methyl-4-amino-5-hydroxymethylpyrimidine diphosphate + ADP  (cytosol)
   Genes: 585055.8.2399_18.peg
   MetaNetX MNXR69768

4. thiamine-phosphate diphosphorylase, EC 2.5.1.3
   2-Methyl-4-amino-5-hydroxymethylpyrimidine diphosphate + 4-Methyl-5-(2-phosphoethyl)-thiazole + H+ → Diphosphate + Thiamin monophosphate  (cytosol)
   Genes: EC55989_RS22870
   MetaNetX MNXR55960

5. Thiamin Phosphatase, EC 3.1.3.1, 3.1.3.100, 3.1.3.2
   H2O + Thiamin monophosphate → phosphate + Thiamin  (cytosol)
   Genes: WP_001299673.1
   KEGG R02135; MetaNetX MNXR104823

6. thiamine kinase, EC 2.7.1.89
   ATP + Thiamin → ADP + H+ + Thiamin monophosphate  (cytosol)
   Genes: WP_001116554.1 or EC55989_RS06315

7. thiamine-phosphate kinase, EC 2.7.4.16
   ATP + Thiamin monophosphate → ADP + Thiamine diphosphate  (cytosol)
   Genes: WP_000742107.1 or EC55989_RS02170

8. Thiamine-phosphate diphosphorylase
   2-Methyl-4-amino-5-hydroxymethylpyrimidine diphosphate + 4-Methyl-5-[2-(phosphonooxy)ethyl]-1,3-thiazole-2-carboxylate + 2 H+ ⇌ CO2 + Diphosphate + Thiamin monophosphate  (cytosol)
   Genes: 585055.8.4507_5.peg

9. thiaminase, EC 3.5.99.2
   H2O + Thiamin → 4-Amino-5-hydroxymethyl-2-methylpyrimidine + 4-Methyl-5-(2-hydroxyethyl)-thiazole + H+  (cytosol)
   Genes: WP_001237072.1 or EC55989_RS03390 or WP_000766907.1
   MetaNetX MNXR5106

10. hydroxyethylthiazole kinase, EC 2.7.1.50
   4-Methyl-5-(2-hydroxyethyl)-thiazole + ATP → 4-Methyl-5-(2-phosphoethyl)-thiazole + ADP + H+  (cytosol)
   Genes: WP_001195605.1 or EC55989_RS12165
   MetaNetX MNXR2946

11. 4-amino-2-methyl-5-phosphomethylpyrimidine synthetase
   5-amino-1-(5-phospho-D-ribosyl)imidazole + H2O + NAD+ → 4-Amino-2-methyl-5-phosphomethylpyrimidine + 2 Formate + 3 H+ + NADH  (cytosol)
   MetaNetX MNXR68362

12. 4-amino-2-methyl-5-phosphomethylpyrimidine synthetase
   5-amino-1-(5-phospho-D-ribosyl)imidazole + S-Adenosyl-L-methionine → 4-Amino-2-methyl-5-phosphomethylpyrimidine + carbon monoxide + 5-Deoxyadenosine + Formate + 2 H+ + L-methionine  (cytosol)
   Genes: 585055.8.4508_16.peg

13. tRNA uracil 4-sulfurtransferase
   Adenylyl-[ThiS protein] + S-sulfanylcysteine-[IscS protein] + NADPH ⇌ AMP + HS-[IscS protein] + NADP+ + Thiocarboxy-[ThiS protein]  (cytosol)
   Genes: 585055.8.442_21.peg

14. Thiazole synthase
   1-deoxy-D-xylulose 5-phosphate + Iminoglycine + Thiocarboxy-[ThiS protein] ⇌ 2-[(2R,5Z)-2-Carboxy-4-methylthiazol-5(2H)-ylidene]ethyl phosphate + 2 H2O + H+ + [ThiS protein]  (cytosol)
   Genes: 585055.8.4504.peg

15. thiazole phosphate synthesis
   ATP + L-cysteine + 1-deoxy-D-xylulose 5-phosphate + L-tyrosine → 4-Hydroxy-benzyl alcohol + 4-Methyl-5-(2-phosphoethyl)-thiazole + L-alanine + AMP + CO2 + H2O + H+ + Diphosphate  (cytosol)
   Genes: (WP_001166230.1 or EC55989_RS22860) and EC55989_RS22855 and WP_000144575.1 and unknown gene and EC55989_RS22865 and unknown gene
   MetaNetX MNXR69971

Genes: EC55989_RS22875, 585055.8.4508_16.peg, 585055.8.4504.peg, WP_001195605.1, EC55989_RS12165, EC55989_RS12160, 585055.8.2399_18.peg, 585055.8.442_21.peg, WP_001299673.1, WP_001166230.1, EC55989_RS22860, EC55989_RS22855, WP_000144575.1, EC55989_RS22865, WP_001116554.1, EC55989_RS06315, WP_001237072.1, EC55989_RS03390, WP_000766907.1, WP_000742107.1, EC55989_RS02170, EC55989_RS22870, 585055.8.4507_5.peg